Threonine and Lysine Metabolism in an organism or community that the file does not name
Subsystem of modelGb8_bin50 (Angione-Lab/XTREAM-WP2-metabolic-modelling), a genome-scale metabolic model of an organism or community that the file does not name. It holds 4 reactions and 3 genes.
The model file names no subsystems; reactions are grouped by the subsystem or pathway that their identifiers have in BiGG, VMH, KEGG or MetaCyc, so a group may be only a fragment of its pathway.

reaction | equation | compartment | EC | gene rule | PMID
ASPK: Aspartate kinase | L-Aspartate + ATP ⇌ 4-Phospho-L-aspartate + ADP | cytosol | 2.7.2.4 | NODE_1527_length_17880_cov_24_708443 | -
HSDy: Homoserine dehydrogenase (NADPH) | L-Homoserine + NADP+ ⇌ L-Aspartate 4-semialdehyde + H+ + NADPH | cytosol | 1.1.1.3 | NODE_5318_length_10193_cov_16_861215 | -
HSK: Homoserine kinase | ATP + L-Homoserine → ADP + H+ + O-Phospho-L-homoserine | cytosol | 2.7.1.39 | - | -
THRS: Threonine synthase | H2O + O-Phospho-L-homoserine → Phosphate + L-Threonine | cytosol | 4.2.3.1 | NODE_16987_length_5492_cov_15_369137 | -

Genes: NODE_1527_length_17880_cov_24_708443, NODE_5318_length_10193_cov_16_861215, NODE_16987_length_5492_cov_15_369137